Histidine metabolism in Rhodomicrobium vannielii (strain ATCC 17100 / ATH 3.1.1 / DSM 162 / LMG 4299)
Subsystem of Path2Models BMID000000140294, a genome-scale metabolic model of Rhodomicrobium vannielii (strain ATCC 17100 / ATH 3.1.1 / DSM 162 / LMG 4299). It holds 19 reactions and 24 genes.
The model assigns no subsystems; reactions are grouped by the KEGG pathway of their KEGG reaction, so a group may be only a fragment of its pathway. Arrows are two-way because the pipeline did not curate directions.

1. 1-(5-phospho-D-ribosyl)-ATP:diphosphate phospho-alpha-D-ribosyl-transferase (MNXR55088_i), EC 2.4.2.17
   ATP + 5-phosphoribosyl diphosphate <-> diphosphate(3-) + 1-(5-phospho-D-ribosyl)-ATP  (intracellular)
   Genes: Rvan_2365 or Rvan_2366 or MetaCyc_GHZT_2403_MONOMER

2. Phosphoribosyl-ATP pyrophosphohydrolase (MNXR4426_i), EC 3.6.1.31
   H(+) + diphosphate(3-) + 1-(5-phosphoribosyl)-5'-AMP <-> 1-(5-phospho-D-ribosyl)-ATP + H2O  (intracellular)
   Genes: Rvan_2676 or MetaCyc_GHZT_2716_MONOMER

3. 5-Amino-2-oxopentanoate:2-oxoglutarate aminotransferase (MNXR31722_i), EC 2.6.1.9
   3-(imidazol-4-yl)-2-oxopropyl phosphate(2-) + L-glutamate <-> L-histidinol phosphate(1-) + 2-oxoglutarate  (intracellular)
   Genes: Rvan_3048 or MetaCyc_GHZT_3090_MONOMER

4. R00270 (MNXR14553_i)
   H(+) + H2O + 4-oxoglutaramate <-> H(+) + NH4(+) + 2-oxoglutarate  (intracellular)

5. N-Formimino-L-glutamate iminohydrolase (MNXR2274_i), EC 3.5.3.13
   H2O + N-formimidoyl-L-glutamate(1-) <-> N-formyl-L-glutamate(2-) + NH4(+)  (intracellular)

6. N-Formyl-L-glutamate amidohydrolase (MNXR31971_i), EC 3.5.1.68
   formate + L-glutamate <-> N-formyl-L-glutamate(2-) + H2O  (intracellular)
   Genes: MetaCyc_GHZT_1674_MONOMER or MetaCyc_GHZT_2279_MONOMER

7. L-histidine ammonia-lyase (urocanate-forming) (MNXR2963_i), EC 4.3.1.3
   NH4(+) + trans-urocanate <-> L-histidine zwitterion  (intracellular)

8. L-histidine carboxy-lyase (histamine-forming) (MNXR2964_i), EC 4.1.1.22, 4.1.1.28
   H(+) + L-histidine zwitterion <-> CO(2) + histaminium  (intracellular)
   Genes: Rvan_3231

9. L-histidinal:NAD+ oxidoreductase (MNXR59227_i), EC 1.1.1.23
   H2O + L-histidinal + NAD(+) <-> 2 H(+) + NADH(2-) + L-histidine zwitterion  (intracellular)
   Genes: Rvan_0548 or MetaCyc_GHZT_552_MONOMER

10. Imidazole acetaldehyde:NAD+ oxidoreductase (MNXR3098_i), EC 1.2.1.3
   2 H(+) + NADH(2-) + imidazole-4-acetate <-> imidazole-4-acetaldehyde + H2O + NAD(+)  (intracellular)
   Genes: Rvan_1827 or Rvan_2307

11. L-Histidinol:NAD+ oxidoreductase (MNXR58251_i), EC 1.1.1.23
   H(+) + NADH(2-) + L-histidinal <-> L-histidinol(1+) + NAD(+)  (intracellular)
   Genes: Rvan_0548 or MetaCyc_GHZT_552_MONOMER

12. L-Histidinol-phosphate phosphohydrolase (MNXR2969_i), EC 3.1.3.15
   L-histidinol(1+) + phosphate <-> L-histidinol phosphate(1-) + H2O  (intracellular)
   Genes: MetaCyc_GHZT_2280_MONOMER

13. D-erythro-1-(Imidazol-4-yl)glycerol 3-phosphate hydro-lyase (MNXR3090_i), EC 4.2.1.19
   3-(imidazol-4-yl)-2-oxopropyl phosphate(2-) + H2O <-> D-erythro-1-(imidazol-4-yl)glycerol 3-phosphate(2-)  (intracellular)
   Genes: Rvan_2013 or MetaCyc_GHZT_2040_MONOMER

14. R04558 (MNXR31741_i), EC 2.4.2.-, 4.1.3.-
   H(+) + D-erythro-1-(imidazol-4-yl)glycerol 3-phosphate(2-) + 5-amino-1-(5-phospho-D-ribosyl)imidazole-4-carboxamide(2-) + L-glutamate <-> 5-[(5-phospho-1-deoxy-D-ribulos-1-ylimino)methylamino]-1-(5-phospho-D-ribosyl)imidazole-4-carboxamide + L-glutamine zwitterion  (intracellular)
   Genes: Rvan_2397 or Rvan_2015 or MetaCyc_GHZT_2435_MONOMER

15. N-(5'-Phospho-D-ribosylformimino)-5-amino-1- (5''-phospho-D-ribosyl)-4-imidazolecarboxamide ketol-isomerase (MNXR4439_i), EC 5.3.1.16
   1-(5-phospho-D-ribosyl)-5-[(5-phospho-D-ribosylamino)methylideneamino]imidazole-4-carboxamide(4-) <-> 5-[(5-phospho-1-deoxy-D-ribulos-1-ylimino)methylamino]-1-(5-phospho-D-ribosyl)imidazole-4-carboxamide  (intracellular)
   Genes: Rvan_2017 or MetaCyc_GHZT_2044_MONOMER

16. 1-(5-phospho-D-ribosyl)-AMP 1,6-hydrolase (MNXR4424_i), EC 3.5.4.19
   1-(5-phospho-D-ribosyl)-5-[(5-phospho-D-ribosylamino)methylideneamino]imidazole-4-carboxamide(4-) <-> 1-(5-phosphoribosyl)-5'-AMP + H2O  (intracellular)
   Genes: Rvan_1037 or MetaCyc_GHZT_1050_MONOMER

17. 4-imidazolone-5-propanoate amidohydrolase (MNXR55662_i), EC 3.5.2.7
   H(+) + H2O + 4-Imidazolone-5-propanoate <-> H(+) + N-formimidoyl-L-glutamate(1-)  (intracellular)

18. 4,5-Dihydro-4-oxo-5-imidazolepropanoate hydro-lyase (MNXR56038_i), EC 4.2.1.49
   H(+) + 4-Imidazolone-5-propanoate <-> H(+) + H2O + trans-urocanate  (intracellular)

19. R04282 (MNXR59621_i)
   H(+) + H2O + 4-Imidazolone-5-propanoate <-> H(+) + formyl-isoglutamine  (intracellular)